Eubacterium_rectale_M104_1_fna_assembly_RAST_fbamodel_SEED_model (hzauzqy/Exogenous-Nutrients): Reactions with no subsystem (part 3 of 3)
Organism: an organism or community that the file does not name
268 reactions and 200 genes.

- UDP-glucose + 1,2-Diacyl-sn-glycerol dioctadecanoyl <=> UDP + Monoglucosyl-1,2 distearoylglycerol in the cytosol_0. stearoyl-UDP-glucosyltransferase (monoglucosyl), encoded by COBRAProtein137 [Eubacterium_rectale_M104_1.fna_assembly.RAST.CDS.3285].
- UDP-glucose + Monoglucosyl-1,2 distearoylglycerol <=> UDP + Diglucosyl-1,2 distearoylglycerol in the cytosol_0. stearoyl-UDP-glucosyltransferase (diglucosyl), encoded by COBRAProtein137 [Eubacterium_rectale_M104_1.fna_assembly.RAST.CDS.3285].
- Diglucosyl-1,2 distearoylglycerol + 24 CDPglycerol => 24 H+ + 24 CMP + Stearoyllipoteichoic acid (n=24), linked, unsubstituted in the cytosol_0. stearoyl-lipoteichoic acid synthesis (n=24), linked, unsubstituted (EC 2.7.8.12), encoded by unknown gene.
- 24 UDP-glucose + Stearoyllipoteichoic acid (n=24), linked, unsubstituted <=> 24 UDP + Stearoyllipoteichoic acid (n=24), linked, glucose substituted in the cytosol_0. stearoyl-lipoteichoic acid synthesis (n=24), linked, glucose substituted (EC 2.4.1.52), encoded by COBRAProtein123 [Eubacterium_rectale_M104_1.fna_assembly.RAST.CDS.790] or COBRAProtein124 [Eubacterium_rectale_M104_1.fna_assembly.RAST.CDS.801].
- 24 UDP-N-acetylglucosamine + Stearoyllipoteichoic acid (n=24), linked, unsubstituted => 24 UDP + Stearoyllipoteichoic acid (n=24), linked, N-acetyl-D-glucosamine in the cytosol_0. stearoyl-lipoteichoic acid synthesis (n=24), linked, N-acetylglucosamine substituted (EC 2.7.8.-), encoded by unknown gene.
- ATP + Phosphate <=> PPi + ADP in the cytosol_0. polyphosphate kinase (EC 2.7.4.1), encoded by COBRAProtein454 [Eubacterium_rectale_M104_1.fna_assembly.RAST.CDS.2623].
- NADP + GDP-L-rhamnose <=> H+ + NADPH + GDP-4-oxo-L-rhamnose in the cytosol_0. dTDP-6-deoxy-L-mannose:NADP+ 4-oxidoreductase (EC 1.1.1.133), encoded by COBRAProtein456 [Eubacterium_rectale_M104_1.fna_assembly.RAST.CDS.912].
- H2O + N-Acetyl-D-glucosamine(anhydrous)N-Acetylmuramyl-tripeptide <=> L-alanine-D-glutamate-meso-2,6-diaminoheptanedioate + N-Acetyl-D-glucosamine(anhydrous)N-Acetylmuramic acid in the cytosol_0. N-Acetyl-D-glucosamine(anhydrous)N-Acetylmuramyl-tripeptide amidase, encoded by COBRAProtein465 [Eubacterium_rectale_M104_1.fna_assembly.RAST.CDS.2251] or COBRAProtein466 [Eubacterium_rectale_M104_1.fna_assembly.RAST.CDS.895].
- H2O + 1,6-anhydrous-N-Acetylmuramyl-tripeptide <=> L-alanine-D-glutamate-meso-2,6-diaminoheptanedioate + 1,6-anhydrous-N-Acetylmuramate in the cytosol_0. anhydrous-N-Acetylmuramyl-tripeptide amidase, encoded by COBRAProtein466 [Eubacterium_rectale_M104_1.fna_assembly.RAST.CDS.895] or COBRAProtein465 [Eubacterium_rectale_M104_1.fna_assembly.RAST.CDS.2251].
- H2O + 1,6-anhydrous-N-Acetylmuramyl-tetrapeptide <=> 1,6-anhydrous-N-Acetylmuramate + L-alanine-D-glutamate-meso-2,6-diaminoheptanedioate-D-alanine in the cytosol_0. anhydrous-N-Acetylmuramyl-tetrapeptide amidase, encoded by COBRAProtein466 [Eubacterium_rectale_M104_1.fna_assembly.RAST.CDS.895] or COBRAProtein465 [Eubacterium_rectale_M104_1.fna_assembly.RAST.CDS.2251].
- ATP + 1,2-Diisohexadecanoyl-sn-glycerol => ADP + 1,2-diisohexadecanoyl-sn-glycerol 3-phosphate in the cytosol_0. isohexadecanoyl-Diacylglycerol kinase (EC 2.7.1.107), encoded by COBRAProtein215 [Eubacterium_rectale_M104_1.fna_assembly.RAST.CDS.2394].
- CTP + 1,2-diisohexadecanoyl-sn-glycerol 3-phosphate => PPi + H+ + CDP-1,2-diisohexadecanoylglycerol in the cytosol_0. isohexadecanoyl-phosphatidate cytidylyltransferase (EC 2.7.7.41), encoded by COBRAProtein193 [Eubacterium_rectale_M104_1.fna_assembly.RAST.CDS.2854].
- H2O + 2-Acyl-sn-glycero-3-phosphoglycerol tetradec-7-enoyl => H+ + Glycerophosphoglycerol + tetradecenoate in the cytosol_0. Lysophospholipase L2 (2-acylglycerophosphoglycerol, n-C14:1) (EC 3.1.1.5), encoded by COBRAProtein181 [Eubacterium_rectale_M104_1.fna_assembly.RAST.CDS.952].
- ATP + 1,2-Diacyl-sn-glycerol dioctadecanoyl => ADP + 1,2-dioctadecanoyl-sn-glycerol 3-phosphate in the cytosol_0. diacylglycerol kinase (n-C18:0) (EC 2.7.1.107), encoded by COBRAProtein215 [Eubacterium_rectale_M104_1.fna_assembly.RAST.CDS.2394].
- CTP + 1,2-dioctadecanoyl-sn-glycerol 3-phosphate => PPi + H+ + CDP-1,2-dioctadecanoylglycerol in the cytosol_0. CDP-diacylglycerol synthetase (n-C18:0) (EC 2.7.7.41), encoded by COBRAProtein193 [Eubacterium_rectale_M104_1.fna_assembly.RAST.CDS.2854].
- ATP + 1-Deoxy-D-xylulose => H+ + ADP + 1-deoxy-D-xylulose5-phosphate in the cytosol_0. 1-Deoxy-D-xylulose kinase (EC 2.7.1.-), encoded by COBRAProtein180 [Eubacterium_rectale_M104_1.fna_assembly.RAST.CDS.845].
- H2O + 1,3-Bisphospho-D-glycerate => H+ + Phosphate + 3-Phosphoglycerate in the cytosol_0. 3-Phospho-D-glyceroyl phosphate phosphohydrolase (EC 3.6.1.7), encoded by COBRAProtein482 [Eubacterium_rectale_M104_1.fna_assembly.RAST.CDS.404].
- ATP + D-Fructose => H+ + ADP + D-fructose-6-phosphate in the cytosol_0. ATP:D-fructose 6-phosphotransferase (EC 2.7.1.1, 2.7.1.4), encoded by COBRAProtein490 [Eubacterium_rectale_M104_1.fna_assembly.RAST.CDS.385] or COBRAProtein489 [Eubacterium_rectale_M104_1.fna_assembly.RAST.CDS.1781] or COBRAProtein491 [Eubacterium_rectale_M104_1.fna_assembly.RAST.CDS.467].
- D-glucose-6-phosphate <=> D-fructose-6-phosphate in the cytosol_0. D glucose 6 phosphate aldose ketose isomerase (EC 5.3.1.9), encoded by COBRAProtein22 [Eubacterium_rectale_M104_1.fna_assembly.RAST.CDS.438].
- H2O + Arbutin-6P <=> Quinol + D-glucose-6-phosphate in the cytosol_0. Arbutin 6-phosphate glucohydrolase (EC 3.2.1.86), encoded by COBRAProtein255 [Eubacterium_rectale_M104_1.fna_assembly.RAST.CDS.3088].
- UDP-glucose + 1,2-Diisoheptadecanoyl-sn-glycerol <=> UDP + Monoglucosyl-1,2 diisoheptadecanoylglycerol in the cytosol_0. isoheptadecanoyl-UDP-glucosyltransferase (monoglucosyl), encoded by COBRAProtein137 [Eubacterium_rectale_M104_1.fna_assembly.RAST.CDS.3285].
- UDP-glucose + Monoglucosyl-1,2 diisoheptadecanoylglycerol <=> UDP + Diglucosyl-1,2 diisoheptadecanoylglycerol in the cytosol_0. isoheptadecanoyl-UDP-glucosyltransferase (diglucosyl), encoded by COBRAProtein137 [Eubacterium_rectale_M104_1.fna_assembly.RAST.CDS.3285].
- 13-methyl-3-hydroxy-tetra-decanoyl-ACP <=> H2O + 13-methyl-trans-tetra-dec-2-enoyl-ACP in the cytosol_0. 13-methyl-3-hydroxy-tetra-decanoyl-ACP hydro-lyase (EC 4.2.1.0), encoded by COBRAProtein195 [Eubacterium_rectale_M104_1.fna_assembly.RAST.CDS.1368].
- H2O + Salicin-6P => Saligenin + D-glucose-6-phosphate in the cytosol_0. 6 phospho beta glucosidase, encoded by COBRAProtein255 [Eubacterium_rectale_M104_1.fna_assembly.RAST.CDS.3088].
- ATP + 1,2-Diisoheptadecanoyl-sn-glycerol <=> ADP + 1,2-diisoheptadecanoyl-sn-glycerol 3-phosphate in the cytosol_0. isoheptadecanoyl-Diacylglycerol kinase (EC 2.7.1.107), encoded by COBRAProtein215 [Eubacterium_rectale_M104_1.fna_assembly.RAST.CDS.2394].
- CTP + 1,2-diisoheptadecanoyl-sn-glycerol 3-phosphate => PPi + H+ + CDP-1,2-diisoheptadecanoylglycerol in the cytosol_0. isoheptadecanoyl-phosphatidate cytidylyltransferase (EC 2.7.7.41), encoded by COBRAProtein193 [Eubacterium_rectale_M104_1.fna_assembly.RAST.CDS.2854].
- R-3-Hydroxyoctadecanoyl-acyl-carrierprotein- <=> H2O + trans-octadec-2-enoyl-[acyl-carrier protein] in the cytosol_0. 3-hydroxyacyl-[acyl-carrier-protein] dehydratase (n-C18:0) (EC 4.2.1.61), encoded by COBRAProtein195 [Eubacterium_rectale_M104_1.fna_assembly.RAST.CDS.1368].
- H+ + NADH + trans-octadec-2-enoyl-[acyl-carrier protein] <=> NAD + Octadecanoyl-ACP in the cytosol_0. enoyl-[acyl-carrier-protein] reductase (NADH) (n-C18:0) (EC 1.3.1.9), encoded by COBRAProtein273 [Eubacterium_rectale_M104_1.fna_assembly.RAST.CDS.1373].
- Malonyl-acyl-carrierprotein- + hexadecanoyl-acp => CO2 + ACP + 3-Oxooctodecanoyl-ACP in the cytosol_0. 3-Oxooctodecanoyl-ACP:malonyl-[acyl-carrier-protein] C-acyltransferase (decarboxylating) (EC 2.3.1.0), encoded by COBRAProtein226 [Eubacterium_rectale_M104_1.fna_assembly.RAST.CDS.1370].
- H+ + NADPH + 3-Oxooctodecanoyl-ACP <=> NADP + 3-Hydroxyoctodecanoyl-ACP in the cytosol_0. 3-Hydroxyoctodecanoyl-ACP:NADP+ oxidoreductase (EC 1.1.1.0), encoded by COBRAProtein291 [Eubacterium_rectale_M104_1.fna_assembly.RAST.CDS.1371].
- 3-Hydroxyoctodecanoyl-ACP <=> H2O + trans-Octodec-2-enoyl-ACP in the cytosol_0. trans-Octodec-2-enoyl-ACP hydro-lyase (EC 4.2.1.0), encoded by COBRAProtein195 [Eubacterium_rectale_M104_1.fna_assembly.RAST.CDS.1368].
- H2O + 5-Hydroxyisourate => H+ + CO2 + (R)-Allantoin in the cytosol_0. rxn04132, encoded by unknown gene.
- ATP + 1,2-Dianteisopentadecanoyl-sn-glycerol <=> ADP + 1,2-dianteisopentadecanoyl-sn-glycerol 3-phosphate in the cytosol_0. anteisopentadecanoyl-Diacylglycerol kinase (EC 2.7.1.107), encoded by COBRAProtein215 [Eubacterium_rectale_M104_1.fna_assembly.RAST.CDS.2394].
- CTP + 1,2-dianteisopentadecanoyl-sn-glycerol 3-phosphate => PPi + H+ + CDP-1,2-dianteisopentadecanoylglycerol in the cytosol_0. anteisopentadecanoyl-phosphatidate cytidylyltransferase (EC 2.7.7.41), encoded by COBRAProtein193 [Eubacterium_rectale_M104_1.fna_assembly.RAST.CDS.2854].
- 9-methyl-3-hydroxy-decanoyl-ACP <=> H2O + 9-methyl-trans-dec-2-enoyl-ACP in the cytosol_0. 9-methyl-3-hydroxy-decanoyl-ACP hydro-lyase (EC 4.2.1.0), encoded by COBRAProtein195 [Eubacterium_rectale_M104_1.fna_assembly.RAST.CDS.1368].
- H2O + 2-Acyl-sn-glycero-3-phosphoethanolamine tetradec-7-enoyl => H+ + Glycerophosphoethanolamine + tetradecenoate in the cytosol_0. Lysophospholipase L2 (2-acylglycerophosphoethanolamine, n-C14:1) (EC 3.1.1.5), encoded by COBRAProtein181 [Eubacterium_rectale_M104_1.fna_assembly.RAST.CDS.952].
- CoA + ATP + fa1 => PPi + AMP + fa1coa in the cytosol_0. FACOAL140(ISO) (EC 6.2.1.3), encoded by COBRAProtein132 [Eubacterium_rectale_M104_1.fna_assembly.RAST.CDS.2150].
- 24 UDP-glucose + Isotetradecanoyllipoteichoic acid (n=24), linked, unsubstituted <=> 24 UDP + Isotetradecanoyllipoteichoic acid (n=24), linked, glucose substituted in the cytosol_0. isotetradecanoyl-lipoteichoic acid synthesis (n=24), linked, glucose substituted (EC 2.4.1.52), encoded by COBRAProtein124 [Eubacterium_rectale_M104_1.fna_assembly.RAST.CDS.801] or COBRAProtein123 [Eubacterium_rectale_M104_1.fna_assembly.RAST.CDS.790].
- Isopentenyldiphosphate + pendp => PPi + H+ + all-trans-Hexaprenyl diphosphate in the cytosol_0. PPTT (EC 2.5.1.-, 2.5.1.33), encoded by COBRAProtein308 [Eubacterium_rectale_M104_1.fna_assembly.RAST.CDS.2754].
- Isopentenyldiphosphate + all-trans-Hexaprenyl diphosphate => PPi + H+ + all-trans-Heptaprenyl diphosphate in the cytosol_0. trans-hexaprenyltranstransferase (EC 2.5.1.-, 2.5.1.30), encoded by COBRAProtein308 [Eubacterium_rectale_M104_1.fna_assembly.RAST.CDS.2754].
- Isopentenyldiphosphate + all-trans-Heptaprenyl diphosphate => PPi + H+ + Farnesylfarnesylgeraniol in the cytosol_0. rxn12008 (EC 2.5.1.-), encoded by unknown gene.
- CoA + ATP + fa11 => PPi + AMP + fa11coa in the cytosol_0. FACOAL170(ISO) (EC 6.2.1.3), encoded by COBRAProtein132 [Eubacterium_rectale_M104_1.fna_assembly.RAST.CDS.2150].
- UDP-glucose + 1,2-Diisohexadecanoyl-sn-glycerol <=> UDP + Monoglucosyl-1,2 diisohexadecanoylglycerol in the cytosol_0. isohexadecanoyl-UDP-glucosyltransferase (monoglucosyl), encoded by COBRAProtein137 [Eubacterium_rectale_M104_1.fna_assembly.RAST.CDS.3285].
- UDP-glucose + Monoglucosyl-1,2 diisohexadecanoylglycerol <=> UDP + Diglucosyl-1,2 diisohexadecanoylglycerol in the cytosol_0. isohexadecanoyl-UDP-glucosyltransferase (diglucosyl), encoded by COBRAProtein137 [Eubacterium_rectale_M104_1.fna_assembly.RAST.CDS.3285].
- UDP-glucose + 1,2-Diacyl-sn-glycerol dihexadecanoyl <=> UDP + Monoglucosyl-1,2 dipalmitoylglycerol in the cytosol_0. palmitoyl-UDP-glucosyltransferase (monoglucosyl), encoded by COBRAProtein137 [Eubacterium_rectale_M104_1.fna_assembly.RAST.CDS.3285].
- UDP-glucose + Monoglucosyl-1,2 dipalmitoylglycerol <=> UDP + Diglucosyl-1,2 dipalmitoylglycerol in the cytosol_0. palmitoyl-UDP-glucosyltransferase (diglucosyl), encoded by COBRAProtein137 [Eubacterium_rectale_M104_1.fna_assembly.RAST.CDS.3285].
- 24 UDP-glucose + Isohexadecanoyllipoteichoic acid (n=24), linked, unsubstituted <=> 24 UDP + Isohexadecanoyllipoteichoic acid (n=24), linked, glucose substituted in the cytosol_0. isohexadecanoyl-lipoteichoic acid synthesis (n=24), linked, glucose substituted (EC 2.4.1.52), encoded by COBRAProtein123 [Eubacterium_rectale_M104_1.fna_assembly.RAST.CDS.790] or COBRAProtein124 [Eubacterium_rectale_M104_1.fna_assembly.RAST.CDS.801].
- CoA + ATP + fa3 => PPi + AMP + fa3coa in the cytosol_0. FACOAL150(ISO) (EC 6.2.1.3), encoded by COBRAProtein132 [Eubacterium_rectale_M104_1.fna_assembly.RAST.CDS.2150].
- H2O + 2-tetradec-7-enoyl-sn-glycerol 3-phosphate => 2 H+ + Glycerol-3-phosphate + tetradecenoate in the cytosol_0. Lysophospholipase L2 (2-acylglycerophosphotidate, n-C14:1) (EC 3.1.1.5), encoded by COBRAProtein181 [Eubacterium_rectale_M104_1.fna_assembly.RAST.CDS.952].
- H2O + three disacharide linked murein units (tetrapeptide crosslinked tetrapeptide (A2pm->D-ala) & tetrapeptide corsslinked tetrapeptide (A2pm->D-ala)) (middle of chain) <=> three disacharide linked murein units (tetrapeptide crosslinked tetrapeptide (A2pm->D-ala), one uncrosslinked tetrapaptide) (middle of chain) in the cytosol_0. murein D,D-endopeptidase (murein4px4px4p) (periplasm), encoded by COBRAProtein349 [Eubacterium_rectale_M104_1.fna_assembly.RAST.CDS.2824] or COBRAProtein345 [Eubacterium_rectale_M104_1.fna_assembly.RAST.CDS.1279] or COBRAProtein347 [Eubacterium_rectale_M104_1.fna_assembly.RAST.CDS.1456] or COBRAProtein348 [Eubacterium_rectale_M104_1.fna_assembly.RAST.CDS.2780] or COBRAProtein346 [Eubacterium_rectale_M104_1.fna_assembly.RAST.CDS.1338].
- ATP + 1,2-Diacyl-sn-glycerol didodecanoyl => ADP + 1,2-didodecanoyl-sn-glycerol 3-phosphate in the cytosol_0. diacylglycerol kinase (n-C12:0) (EC 2.7.1.107), encoded by COBRAProtein215 [Eubacterium_rectale_M104_1.fna_assembly.RAST.CDS.2394].
- CTP + 1,2-didodecanoyl-sn-glycerol 3-phosphate => PPi + H+ + CDP-1,2-didodecanoylglycerol in the cytosol_0. CDP-diacylglycerol synthetase (n-C12:0) (EC 2.7.7.41), encoded by COBRAProtein193 [Eubacterium_rectale_M104_1.fna_assembly.RAST.CDS.2854].
- H2O + cellobiose 6-phoshate => D-Glucose + D-glucose-6-phosphate in the cytosol_0. 6 phospho beta D glucosyl 1 4 D glucose 6 phosphoglucohydrolase (EC 3.2.1.86), encoded by COBRAProtein255 [Eubacterium_rectale_M104_1.fna_assembly.RAST.CDS.3088].
- ATP + Undecaprenyl-diphospho-N-acetylmuramoyl--N-acetylglucosamine-L-ala-D-glu-meso-2-6-diaminopimeloyl-D-ala-D-ala + NH3 => H+ + ADP + Phosphate + Undecaprenyl-diphospho-N-acetylmuramoyl-(N-acetylglucosamine)-L-alanyl-D-glutaminyl-meso-2,6-diaminopimeloyl-D-alanyl-D-alanine in the cytosol_0. Undecaprenyl-diphospho-N-acetylmuramoyl-(N-acetylglucosamine)- (EC 6.3.1.2), encoded by COBRAProtein314 [Eubacterium_rectale_M104_1.fna_assembly.RAST.CDS.826].
- H2O + 5-Hydroxyisourate => H+ + CO2 + Allantoin in the cytosol_0. rxn04133, encoded by unknown gene.
- UDP-glucose + 1,2-Diisopentadecanoyl-sn-glycerol <=> UDP + Monoglucosyl-1,2 diisopentadecanoylglycerol in the cytosol_0. isopentadecanoyl-UDP-glucosyltransferase (monoglucosyl), encoded by COBRAProtein137 [Eubacterium_rectale_M104_1.fna_assembly.RAST.CDS.3285].
- UDP-glucose + Monoglucosyl-1,2 diisopentadecanoylglycerol <=> UDP + Diglucosyl-1,2 diisopentadecanoylglycerol in the cytosol_0. isopentadecanoyl-UDP-glucosyltransferase (diglucosyl), encoded by COBRAProtein137 [Eubacterium_rectale_M104_1.fna_assembly.RAST.CDS.3285].
- (R)-3-hydroxy-cis-myristol-7-eoyl-[acyl-carrier protein] <=> H2O + trans-3-cis-7-myristoleoyl-[acyl-carrier protein] in the cytosol_0. 3-hydroxyacyl-[acyl-carrier-protein] dehydratase (n-C14:1) (EC 4.2.1.61), encoded by COBRAProtein195 [Eubacterium_rectale_M104_1.fna_assembly.RAST.CDS.1368].
- UDP-glucose + 1,2-Diacyl-sn-glycerol ditetradecanoyl <=> UDP + Monoglucosyl-1,2 dimyristoylglycerol in the cytosol_0. myristoyl-UDP-glucosyltransferase (monoglucosyl), encoded by COBRAProtein137 [Eubacterium_rectale_M104_1.fna_assembly.RAST.CDS.3285].
- UDP-glucose + Monoglucosyl-1,2 dimyristoylglycerol <=> UDP + Diglucosyl-1,2 dimyristoylglycerol in the cytosol_0. myristoyl-UDP-glucosyltransferase (diglucosyl), encoded by COBRAProtein137 [Eubacterium_rectale_M104_1.fna_assembly.RAST.CDS.3285].
- H2O + Cystathionine => Pyruvate + Homocysteine + NH3 in the cytosol_0. Cystathionine L-homocysteine-lyase (deaminating) (EC 4.4.1.8), encoded by COBRAProtein631 [Eubacterium_rectale_M104_1.fna_assembly.RAST.CDS.618].
- H2O + NAD + AIR <=> 4 H+ + 2 Formate + NADH + 4-Amino-5-phosphomethyl-2-methylpyrimidine in the cytosol_0. 4-amino-2-methyl-5-phosphomethylpyrimidine synthetase, encoded by COBRAProtein634 [Eubacterium_rectale_M104_1.fna_assembly.RAST.CDS.810].
- 2 H+ + S-Adenosyl-L-methionine + Cobalt-precorrin 2 <=> S-Adenosyl-homocysteine + Cobalt-precorrin 3 in the cytosol_0. Cobalt precorrin 2 C20 methyltransferase (EC 2.1.1.151), encoded by COBRAProtein635 [Eubacterium_rectale_M104_1.fna_assembly.RAST.CDS.2070].
- ATP + 1,2-Diisotetradecanoyl-sn-glycerol <=> ADP + 1,2-diisotetradecanoyl-sn-glycerol 3-phosphate in the cytosol_0. isotetradecanoyl-Diacylglycerol kinase (EC 2.7.1.107), encoded by COBRAProtein215 [Eubacterium_rectale_M104_1.fna_assembly.RAST.CDS.2394].
- CTP + 1,2-diisotetradecanoyl-sn-glycerol 3-phosphate => PPi + H+ + CDP-1,2-diisotetradecanoylglycerol in the cytosol_0. isotetradecanoyl-phosphatidate cytidylyltransferase (EC 2.7.7.41), encoded by COBRAProtein193 [Eubacterium_rectale_M104_1.fna_assembly.RAST.CDS.2854].
- PPi + H+ + ATP <=> ADP + Triphosphate in the cytosol_0. polyphosphate kinase (EC 2.7.4.1), encoded by COBRAProtein454 [Eubacterium_rectale_M104_1.fna_assembly.RAST.CDS.2623].
- AMP + Triphosphate <=> PPi + ADP in the cytosol_0. adenylate kinase (Inorganic triphosphate), encoded by COBRAProtein13 [Eubacterium_rectale_M104_1.fna_assembly.RAST.CDS.2595].
- 2 ATP + Reduced-Flavoproteins + 2 Cbi(II) <=> 3 H+ + 2 Triphosphate + 2 Adenosyl cobinamide + Oxidized-Flavoproteins in the cytosol_0. rxn42230_c0 (EC 2.5.1.17), encoded by COBRAProtein274 [Eubacterium_rectale_M104_1.fna_assembly.RAST.CDS.819].
- ATP + 1,2-Diacyl-sn-glycerol ditetradecanoyl => ADP + 1,2-ditetradecanoyl-sn-glycerol 3-phosphate in the cytosol_0. diacylglycerol kinase (n-C14:0) (EC 2.7.1.107), encoded by COBRAProtein215 [Eubacterium_rectale_M104_1.fna_assembly.RAST.CDS.2394].
- 2-Oxobutyrate + 2-Hydroxyethyl-ThPP <=> TPP + 2-Aceto-2-hydroxybutanoate in the cytosol_0. (S)-2-Aceto-2-hydroxybutanoate pyruvate-lyase (carboxylating) (EC 2.2.1.6), encoded by (COBRAProtein82 [Eubacterium_rectale_M104_1.fna_assembly.RAST.CDS.1904] or COBRAProtein85 [Eubacterium_rectale_M104_1.fna_assembly.RAST.CDS.599] or COBRAProtein83 [Eubacterium_rectale_M104_1.fna_assembly.RAST.CDS.2974] or COBRAProtein86 [Eubacterium_rectale_M104_1.fna_assembly.RAST.CDS.600]) and (COBRAProtein84 [Eubacterium_rectale_M104_1.fna_assembly.RAST.CDS.3291] or COBRAProtein81 [Eubacterium_rectale_M104_1.fna_assembly.RAST.CDS.1903]).
- NAD + 4-(Phosphonooxy)-threonine => CO2 + NADH + 3-Amino-2-oxopropyl phosphate in the cytosol_0. 4-(phosphonooxy)threonine:NAD oxidoreductase (EC 1.1.1.262), encoded by COBRAProtein283 [Eubacterium_rectale_M104_1.fna_assembly.RAST.CDS.1944].
- ATP + 1,2-Diacyl-sn-glycerol dihexadec-9-enoyl => ADP + 1,2-dihexadec-9-enoyl-sn-glycerol 3-phosphate in the cytosol_0. diacylglycerol kinase (n-C16:1) (EC 2.7.1.107), encoded by COBRAProtein215 [Eubacterium_rectale_M104_1.fna_assembly.RAST.CDS.2394].
- CTP + 1,2-dihexadec-9-enoyl-sn-glycerol 3-phosphate => PPi + H+ + CDP-1,2-dihexadec-9-enoylglycerol in the cytosol_0. CDP-diacylglycerol synthetase (n-C16:1) (EC 2.7.7.41), encoded by COBRAProtein193 [Eubacterium_rectale_M104_1.fna_assembly.RAST.CDS.2854].
- NH3 + Glyoxalate => H2O + Iminoglycine in the cytosol_0. RXN-13329, encoded by unknown gene.
- fe3 + Enterobactin => Fe-enterochlin in the extracellular_0. enterobactin Fe(III) binding (spontaneous), encoded by unknown gene.
- 30 UDP-glucose + H2O + 30 UDP-N-acetyl-D-galactosamine => 30 H+ + 30 UDP + 30 UMP + tcam in the cytosol_0. TECA4S, encoded by unknown gene.
- Succinylbenzoyl-CoA => CoA + 1-4-Dihydroxy-2-naphthoate in the cytosol_0. O-Succinylbenzoyl-CoA 1,4-dihydroxy-2-naphthoate-lyase (EC 4.1.3.36), encoded by unknown gene.
- 2 H+ + NADPH + NH3 + tetrahydrodipicolinate => NADP + meso-2,6-Diaminopimelate in the cytosol_0. diaminopimelate dehydrogenase, encoded by unknown gene.
- O2 + 2 2-Octaprenylphenol => 2 2-Octaprenyl-6-hydroxyphenol in the cytosol_0. 2-octaprenylphenol hydroxylase, encoded by unknown gene.
- O2 + 2-Octaprenyl-6-methoxyphenol => H2O + 2-Octaprenyl-6-methoxy-1,4-benzoquinone in the cytosol_0. 2-octaprenyl-6-methoxyphenol hydroxylase, encoded by unknown gene.
- S-Adenosyl-L-methionine + 2-Demethylmenaquinone 8 => H+ + S-Adenosyl-homocysteine + Menaquinone 8 in the cytosol_0. S-adenosylmethione:2-demethylmenaquinone methyltransferase, encoded by unknown gene.
- H+ + NADH + Menaquinone 8 => NAD + Menaquinol 8 in the cytosol_0. NADH dehydrogenase (menaquinone-8 & 0 protons) (EC 1.6.5.3), encoded by COBRAProtein9 [Eubacterium_rectale_M104_1.fna_assembly.RAST.CDS.1929].
- Menaquinone 8 + L-Lactate => Pyruvate + Menaquinol 8 in the cytosol_0. L-Lactate dehydrogenase (menaquinone) (EC 1.1.2.3), encoded by COBRAProtein24 [Eubacterium_rectale_M104_1.fna_assembly.RAST.CDS.620] or COBRAProtein23 [Eubacterium_rectale_M104_1.fna_assembly.RAST.CDS.2681].
- H+ + NADH + 2-C-methyl-D-erythritol2-4-cyclodiphosphate => H2O + NAD + 1-Hydroxy-2-methyl-2-butenyl 4-diphosphate in the cytosol_0. 2C methyl D erythritol 2 4 cyclodiphosphate dehydratase, encoded by unknown gene.
- H+ + Isochorismate + 2-Oxoglutarate => Pyruvate + CO2 + SHCHC in the cytosol_0. menaquinone biosynthesis protein related (EC 2.5.1.64, 4.1.1.71, 4.1.3.-), encoded by unknown gene.
- N-Acetyl-beta-D-mannosaminyl-1,4-N-acetyl-D- glucosaminyldiphosphoundecaprenol + 45 CDPglycerol => 45 H+ + 45 CMP + Prenol-45n teichoic acid in the cytosol_0. CDP-glycerol:poly(glycerophosphate) glycerophosphotransferase (EC 2.7.8.12), encoded by unknown gene.
- 45 UDP-glucose + Prenol-45n teichoic acid => 45 UDP + Prenol-45n teichoic acid-glucose substituted in the cytosol_0. Poly(glycerol-phosphate) alpha-glucosyltransferase (EC 2.4.1.52), encoded by unknown gene.
- O-Acetyl-L-serine + trdrd + H2S2O3 => H+ + L-Cysteine + trdox + Acetate + Sulfite in the cytosol_0. O3 acetyl L serine thiosulfate 2 amino 2 carboxyethyltransferase reducing L cysteine forming (EC 2.5.1.47, 2.5.1.49), encoded by COBRAProtein229 [Eubacterium_rectale_M104_1.fna_assembly.RAST.CDS.505] or COBRAProtein230 [Eubacterium_rectale_M104_1.fna_assembly.RAST.CDS.763].
- H2O + NH3 + trdox + Acetylphosphate => H+ + Phosphate + Glycine + trdrd in the cytosol_0. acetyl phosphate ammonia thioredoxin disulfide oxidoreductaseglycine forming (EC 1.21.4.2), encoded by unknown gene.
- H2O2 + trdrd => 2 H2O + trdox in the cytosol_0. hydrogen peroxide reductase (thioredoxin) (EC 1.11.1.-), encoded by COBRAProtein627 [Eubacterium_rectale_M104_1.fna_assembly.RAST.CDS.1925].
- ATP + H2CO3 + Holo-[carboxylase] => H+ + ADP + Phosphate + Carboxybiotin-carboxyl-carrier protein in the cytosol_0. biotin-carboxyl-carrier-protein:carbon-dioxide ligase (ADP-forming) (EC 6.3.4.14), encoded by COBRAProtein242 [Eubacterium_rectale_M104_1.fna_assembly.RAST.CDS.207].
- Acetyl-CoA + Carboxybiotin-carboxyl-carrier protein => Holo-[carboxylase] + Malonyl-CoA in the cytosol_0. Acetyl-CoA:carbon-dioxide ligase (ADP-forming) (EC 6.4.1.2), encoded by (COBRAProtein315 [Eubacterium_rectale_M104_1.fna_assembly.RAST.CDS.1367] or COBRAProtein261 [Eubacterium_rectale_M104_1.fna_assembly.RAST.CDS.2779]) and (COBRAProtein315 [Eubacterium_rectale_M104_1.fna_assembly.RAST.CDS.1367] or COBRAProtein261 [Eubacterium_rectale_M104_1.fna_assembly.RAST.CDS.2779]).